One subsystem of Oxford Tomato Core Model (corihart/Thesis_code), a genome-scale metabolic model of an organism or community that the file does not name: 46 reactions.

1. FUMHYDR-RXN:Fumarate hydratase, EC 4.2.1.2
   H2O + FUM <-> MAL  (c_00)

2. MALATE-DEH-RXN:Malate dehydrogenase, EC 1.1.1.37
   MAL + NAD <-> NADH + OXALACETIC_ACID + H+  (c_00)

3. ASPAMINOTRANS-RXN:Aspartate aminotransferase, EC 2.6.1.1
   2-KETOGLUTARATE + L-ASPARTATE <-> GLT + OXALACETIC_ACID  (c_00)

4. ACONITATEDEHYDR-RXN:Aconitate hydratase, EC 4.2.1.3
   CIT <-> CIS-ACONITATE + H2O  (c_00)

5. ACONITATEHYDR-RXN:NIL, EC 4.2.1.3
   CIS-ACONITATE + H2O <-> THREO-DS-ISO-CITRATE  (c_00)

6. ISOCITDEH-RXN:Isocitrate dehydrogenase (NADP+), EC 1.1.1.42
   NADP + THREO-DS-ISO-CITRATE <-> CARBON-DIOXIDE + 2-KETOGLUTARATE + NADPH  (c_00)

7. SUCCCOASYN-RXN:Succinate--CoA ligase (ADP-forming), EC 6.2.1.5
   0.2 aADP + Pi + SUC-COA + 0.8 ADP -> 0.1 H+ + SUC + 0.9 ATP + CO-A + 0.1 aATP  (m_00)

8. SUCCINATE-DEHYDROGENASE-UBIQUINONE-RXN:Succinate dehydrogenase (ubiquinone), EC 1.3.5.1
   UBIQUINONE [mi_00] + SUC [m_00] -> FUM [m_00] + UBIQUINOL [mi_00]

9. FUMHYDR-RXN:Fumarate hydratase, EC 4.2.1.2
   H2O + FUM <-> MAL  (m_00)

10. MALATE-DEH-RXN:Malate dehydrogenase, EC 1.1.1.37
   MAL + NAD <-> NADH + OXALACETIC_ACID + H+  (m_00)

11. ASPAMINOTRANS-RXN:Aspartate aminotransferase, EC 2.6.1.1
   2-KETOGLUTARATE + L-ASPARTATE <-> OXALACETIC_ACID + GLT  (m_00)

12. CITSYN-RXN:Citrate (si)-synthase, EC 2.3.3.1
   H2O + OXALACETIC_ACID + ACETYL-COA -> CO-A + CIT + H+  (m_00)

13. ACONITATEDEHYDR-RXN:Aconitate hydratase, EC 4.2.1.3
   CIT <-> H2O + CIS-ACONITATE  (m_00)

14. ACONITATEHYDR-RXN:NIL, EC 4.2.1.3
   H2O + CIS-ACONITATE <-> THREO-DS-ISO-CITRATE  (m_00)

15. ISOCITDEH-RXN:Isocitrate dehydrogenase (NADP+), EC 1.1.1.42
   NADP + THREO-DS-ISO-CITRATE <-> CARBON-DIOXIDE + NADPH + 2-KETOGLUTARATE  (m_00)

16. SUCCINATE-DEHYDROGENASE-UBIQUINONE-RXN:Succinate dehydrogenase (ubiquinone), EC 1.3.5.1
   SUC [m_00] + UBIQUINONE [mc_00] -> UBIQUINOL [mc_00] + FUM [m_00]

17. ISOCITDEH-RXN:Isocitrate dehydrogenase (NADP+), EC 1.1.1.42
   THREO-DS-ISO-CITRATE + NADP <-> CARBON-DIOXIDE + NADPH + 2-KETOGLUTARATE  (x_00)

18. ASPAMINOTRANS-RXN:Aspartate aminotransferase, EC 2.6.1.1
   L-ASPARTATE + 2-KETOGLUTARATE <-> OXALACETIC_ACID + GLT  (x_00)

19. MALATE-DEH-RXN:Malate dehydrogenase, EC 1.1.1.37
   MAL + NAD <-> H+ + NADH + OXALACETIC_ACID  (x_00)

20. CITSYN-RXN:Citrate (si)-synthase, EC 2.3.3.1
   OXALACETIC_ACID + H2O + ACETYL-COA -> CIT + CO-A + H+  (x_00)

21. ASPAMINOTRANS-RXN:Aspartate aminotransferase, EC 2.6.1.1
   L-ASPARTATE + 2-KETOGLUTARATE <-> OXALACETIC_ACID + GLT  (p_00)

22. MALATE-DEH-RXN:Malate dehydrogenase, EC 1.1.1.37
   MAL + NAD <-> H+ + OXALACETIC_ACID + NADH  (p_00)

23. PEPCARBOX-RXN:Phosphoenolpyruvate carboxylase, EC 4.1.1.31
   PHOSPHO-ENOL-PYRUVATE + 0.3 H+ + HCO3 -> 0.7 Pi + 0.3 aPi + OXALACETIC_ACID  (c_00)

24. FUMHYDR-RXN:Fumarate hydratase, EC 4.2.1.2
   FUM + H2O <-> MAL  (c_12)

25. MALATE-DEH-RXN:Malate dehydrogenase, EC 1.1.1.37
   MAL + NAD <-> NADH + OXALACETIC_ACID + H+  (c_12)

26. ASPAMINOTRANS-RXN:Aspartate aminotransferase, EC 2.6.1.1
   2-KETOGLUTARATE + L-ASPARTATE <-> GLT + OXALACETIC_ACID  (c_12)

27. ACONITATEDEHYDR-RXN:Aconitate hydratase, EC 4.2.1.3
   CIT <-> CIS-ACONITATE + H2O  (c_12)

28. ACONITATEHYDR-RXN:NIL, EC 4.2.1.3
   CIS-ACONITATE + H2O <-> THREO-DS-ISO-CITRATE  (c_12)

29. ISOCITDEH-RXN:Isocitrate dehydrogenase (NADP+), EC 1.1.1.42
   NADP + THREO-DS-ISO-CITRATE <-> CARBON-DIOXIDE + 2-KETOGLUTARATE + NADPH  (c_12)

30. SUCCCOASYN-RXN:Succinate--CoA ligase (ADP-forming), EC 6.2.1.5
   0.2 aADP + Pi + SUC-COA + 0.8 ADP -> 0.1 H+ + SUC + 0.9 ATP + CO-A + 0.1 aATP  (m_12)

31. SUCCINATE-DEHYDROGENASE-UBIQUINONE-RXN:Succinate dehydrogenase (ubiquinone), EC 1.3.5.1
   UBIQUINONE [mi_12] + SUC [m_12] -> FUM [m_12] + UBIQUINOL [mi_12]

32. FUMHYDR-RXN:Fumarate hydratase, EC 4.2.1.2
   FUM + H2O <-> MAL  (m_12)

33. MALATE-DEH-RXN:Malate dehydrogenase, EC 1.1.1.37
   MAL + NAD <-> NADH + OXALACETIC_ACID + H+  (m_12)

34. ASPAMINOTRANS-RXN:Aspartate aminotransferase, EC 2.6.1.1
   L-ASPARTATE + 2-KETOGLUTARATE <-> OXALACETIC_ACID + GLT  (m_12)

35. CITSYN-RXN:Citrate (si)-synthase, EC 2.3.3.1
   H2O + OXALACETIC_ACID + ACETYL-COA -> CO-A + CIT + H+  (m_12)

36. ACONITATEDEHYDR-RXN:Aconitate hydratase, EC 4.2.1.3
   CIT <-> H2O + CIS-ACONITATE  (m_12)

37. ACONITATEHYDR-RXN:NIL, EC 4.2.1.3
   CIS-ACONITATE + H2O <-> THREO-DS-ISO-CITRATE  (m_12)

38. ISOCITDEH-RXN:Isocitrate dehydrogenase (NADP+), EC 1.1.1.42
   NADP + THREO-DS-ISO-CITRATE <-> CARBON-DIOXIDE + NADPH + 2-KETOGLUTARATE  (m_12)

39. SUCCINATE-DEHYDROGENASE-UBIQUINONE-RXN:Succinate dehydrogenase (ubiquinone), EC 1.3.5.1
   SUC [m_12] + UBIQUINONE [mc_12] -> UBIQUINOL [mc_12] + FUM [m_12]

40. ISOCITDEH-RXN:Isocitrate dehydrogenase (NADP+), EC 1.1.1.42
   NADP + THREO-DS-ISO-CITRATE <-> CARBON-DIOXIDE + NADPH + 2-KETOGLUTARATE  (x_12)

41. ASPAMINOTRANS-RXN:Aspartate aminotransferase, EC 2.6.1.1
   L-ASPARTATE + 2-KETOGLUTARATE <-> OXALACETIC_ACID + GLT  (x_12)

42. MALATE-DEH-RXN:Malate dehydrogenase, EC 1.1.1.37
   MAL + NAD <-> H+ + NADH + OXALACETIC_ACID  (x_12)

43. CITSYN-RXN:Citrate (si)-synthase, EC 2.3.3.1
   OXALACETIC_ACID + H2O + ACETYL-COA -> CIT + CO-A + H+  (x_12)

44. ASPAMINOTRANS-RXN:Aspartate aminotransferase, EC 2.6.1.1
   L-ASPARTATE + 2-KETOGLUTARATE <-> OXALACETIC_ACID + GLT  (p_12)

45. MALATE-DEH-RXN:Malate dehydrogenase, EC 1.1.1.37
   MAL + NAD <-> H+ + OXALACETIC_ACID + NADH  (p_12)

46. PEPCARBOX-RXN:Phosphoenolpyruvate carboxylase, EC 4.1.1.31
   PHOSPHO-ENOL-PYRUVATE + 0.3 H+ + HCO3 -> 0.7 Pi + 0.3 aPi + OXALACETIC_ACID  (c_12)

Subsystem: TCA cycle variation IV